R_intestinalis_L182 (cumbof/muODE), a genome-scale metabolic model of an organism or community that the file does not name: subsystems with one or two reactions (part 2 of 3)

- GDP-mannose => H2O + GDP-4-dehydro-D-rhamnose in the cytosol. GDP-mannose 4,6-hydro-lyase (GDP-4-dehydro-6-deoxy-D-mannose-forming) (EC 4.2.1.47), encoded by LR027880_1_3190.
Subsystem: GDP-D-rhamnose biosynthesis

- GDP-mannose => H2O + GDP-4-dehydro-D-rhamnose in the cytosol. GDP-mannose 4,6-hydro-lyase (GDP-4-dehydro-6-deoxy-D-mannose-forming) (EC 4.2.1.47), encoded by LR027880_1_3190.
Subsystem: GDP-6-deoxy-D-talose biosynthesis

- GDP-mannose => H2O + GDP-4-dehydro-D-rhamnose in the cytosol. GDP-mannose 4,6-hydro-lyase (GDP-4-dehydro-6-deoxy-D-mannose-forming) (EC 4.2.1.47), encoded by LR027880_1_3190.
Subsystem: GDP-D-perosamine biosynthesis

- GDP-mannose => H2O + GDP-4-dehydro-D-rhamnose in the cytosol. GDP-mannose 4,6-hydro-lyase (GDP-4-dehydro-6-deoxy-D-mannose-forming) (EC 4.2.1.47), encoded by LR027880_1_3190.
Subsystem: GDP-L-colitose biosynthesis

- GDP-mannose => H2O + GDP-4-dehydro-D-rhamnose in the cytosol. GDP-mannose 4,6-hydro-lyase (GDP-4-dehydro-6-deoxy-D-mannose-forming) (EC 4.2.1.47), encoded by LR027880_1_3190.
Subsystem: GDP-mycosamine biosynthesis

- GDP-mannose => H2O + GDP-4-dehydro-D-rhamnose in the cytosol. GDP-mannose 4,6-hydro-lyase (GDP-4-dehydro-6-deoxy-D-mannose-forming) (EC 4.2.1.47), encoded by LR027880_1_3190.
Subsystem: PWY-8225

- GDP-mannose => H2O + GDP-4-dehydro-D-rhamnose in the cytosol. GDP-mannose 4,6-hydro-lyase (GDP-4-dehydro-6-deoxy-D-mannose-forming) (EC 4.2.1.47), encoded by LR027880_1_3190.
Subsystem: GDP-N-formyl-alpha-D-perosamine biosynthesis

- 2-Oxoglutarate + L-Cysteine <=> L-Glutamate + Mercaptopyruvate in the cytosol. L-Cysteine:2-oxoglutarate aminotransferase (EC 2.6.1.1, 2.6.1.57, 2.6.1.27), encoded by LR027880_1_1170 or LR027880_1_3158 or LR027880_1_3171 or LR027880_1_3347 or LR027880_1_3882.
Subsystem: L-cysteine degradation III

- H2O + Cys-Gly => Glycine + L-Cysteine in the cytosol. L-cysteinylglycine dipeptidase (EC 3.4.13.18), encoded by LR027880_1_1847.
Subsystem: PWY3

- 2 H+ + NADH + beta-Alanine <=> H2O + NAD + 3-Aminopropanal in the cytosol. 3-aminopropanal:NAD+ oxidoreductase (EC 1.2.1.3), encoded by LR027880_1_784.
- H2O + NAD + 4-Aminobutanal => 2 H+ + NADH + GABA in the cytosol. 4-aminobutanal:NAD+ 1-oxidoreductase (EC 1.2.1.3), encoded by LR027880_1_784.
Subsystem: putrescine degradation V

- Pyruvate + D-methylmalonyl-CoA <=> Oxaloacetate + Propionyl-CoA in the cytosol. (S)-2-Methyl-3-oxopropanoyl-CoA:pyruvate carboxyltransferase (EC 2.1.3.1), encoded by LR027880_1_2069 or LR027880_1_2073.
Subsystem: pyruvate fermentation to propanoate I

- H2O + Glycine + 5-10-Methylenetetrahydrofolate <=> L-Serine + Tetrahydrofolate in the cytosol. 5,10-Methylenetetrahydrofolate:glycine hydroxymethyltransferase (EC 2.1.2.1), encoded by LR027880_1_886.
- L-Serine + H4MPT => H2O + Glycine + 5,10-Methylenetetrahydromethanopterin in the cytosol. 5,10-methylenetetrahydromethanopterin:glycine hydroxymethyltransferase (EC 2.1.2.1), encoded by LR027880_1_886. Closed in the default model.
Subsystem: glycine biosynthesis I

- Uracil + PRPP => PPi + H+ + UMP in the cytosol. UMP:diphosphate phospho-alpha-D-ribosyltransferase (EC 2.4.2.9), encoded by LR027880_1_3872.
Subsystem: pyrimidine nucleobases salvage I

- NH3 + Chorismate => H2O + H+ + Pyruvate + Anthranilate in the cytosol. chorismate pyruvate-lyase (amino-accepting; anthranilate-forming) (EC 4.1.3.27), encoded by LR027880_1_1541 and LR027880_1_1542.
- L-Glutamine + Chorismate => H+ + Pyruvate + L-Glutamate + Anthranilate in the cytosol. Chorismate pyruvate-lyase (amino-accepting) (EC 4.1.3.27), encoded by LR027880_1_1541 and LR027880_1_1542.
Subsystem: 4-hydroxy-2(1H)-quinolone biosynthesis

- H2O + Glycerophosphocholine => H+ + Glycerol-3-phosphate + Choline in the cytosol. sn-Glycero-3-phosphocholine glycerophosphohydrolase (EC 3.1.4.46), encoded by LR027880_1_59.
- H2O + Glycerophosphoethanolamine => H+ + Glycerol-3-phosphate + Aminoethanol in the cytosol. sn-Glycero-3-phosphoethanolamine glycerophosphohydrolase (EC 3.1.4.46), encoded by LR027880_1_59.
Subsystem: phosphatidylcholine resynthesis via glycerophosphocholine

- NAD + Glycerol <=> H+ + NADH + D-Glyceraldehyde in the cytosol. Glycerol:NAD+ oxidoreductase (EC 1.1.1.21), encoded by LR027880_1_1262 or LR027880_1_2619 or LR027880_1_3381 or LR027880_1_784.
Subsystem: cytidine-5'-diphosphate-glycerol biosynthesis

- Phosphate + NAD + Glyceraldehyde3-phosphate <=> H+ + NADH + 1,3-Bisphospho-D-glycerate in the cytosol. D-Glyceraldehyde-3-phosphate:NAD+ oxidoreductase(phosphorylating) (EC 1.2.1.12), encoded by LR027880_1_1254.
- H+ + NADPH + 1,3-Bisphospho-D-glycerate => Phosphate + NADP + Glyceraldehyde3-phosphate in the cytosol. D-Glyceraldehyde-3-phosphate:NADP+ oxidoreductase(phosphorylating) (EC 1.2.1.13), encoded by LR027880_1_1254.
Subsystem: GAPDHSYNEC-RXN-PWY

- 2-Dehydro-3-deoxy-D-galactonate 6-phosphate <=> Pyruvate + Glyceraldehyde3-phosphate in the cytosol. 2-dehydro-3-deoxy-D-galactonate-6-phosphate D-glyceraldehyde-3-phosphate-lyase (pyruvate-forming) (EC 4.1.2.55, 4.1.2.14), encoded by LR027880_1_933.
- D-Galactonate => H2O + 2-Dehydro-3-deoxy-D-galactonate in the cytosol. D-Galactonate hydro-lyase (EC 4.2.1.140, 4.2.1.6), encoded by LR027880_1_2872 or LR027880_1_3682.
Subsystem: D-galactonate degradation

- 2-Dehydro-3-deoxy-D-galactonate 6-phosphate <=> Pyruvate + Glyceraldehyde3-phosphate in the cytosol. 2-dehydro-3-deoxy-D-galactonate-6-phosphate D-glyceraldehyde-3-phosphate-lyase (pyruvate-forming) (EC 4.1.2.55, 4.1.2.14), encoded by LR027880_1_933.
Subsystem: L-glucose degradation

- Acetate + Butyryl-CoA <=> Acetyl-CoA + Butyrate in the cytosol. Butanoyl-CoA:acetate CoA-transferase (EC 2.8.3.8), no gene assigned.
Subsystem: AC-BUT-COATRANS

- Acetate + Butyryl-CoA <=> Acetyl-CoA + Butyrate in the cytosol. Butanoyl-CoA:acetate CoA-transferase (EC 2.8.3.8), no gene assigned.
Subsystem: PHLOROGLUCINOL-DEG-PWY

- NADP + 5-10-Methylenetetrahydrofolate <=> NADPH + 5-10-Methenyltetrahydrofolate in the cytosol. 5,10-methylenetetrahydrofolate:NADP+ oxidoreductase (EC 1.5.1.5), encoded by LR027880_1_1075.
- H2O + 5-10-Methenyltetrahydrofolate <=> H+ + 10-Formyltetrahydrofolate in the cytosol. 5,10-Methenyltetrahydrofolate 5-hydrolase(decyclizing) (EC 3.5.4.9), encoded by LR027880_1_1075.
Subsystem: formaldehyde oxidation VII (THF pathway)

- PRPP + Guanine => PPi + H+ + GMP in the cytosol. GMP:diphosphate 5-phospho-alpha-D-ribosyltransferase (EC 2.4.2.22), no gene assigned.
- PRPP + XAN => PPi + H+ + XMP in the cytosol. XMP:pyrophosphate phosphoribosyltransferase (EC 2.4.2.22), encoded by LR027880_1_1936.
Subsystem: guanine and guanosine salvage II

- PRPP + Guanine => PPi + H+ + GMP in the cytosol. GMP:diphosphate 5-phospho-alpha-D-ribosyltransferase (EC 2.4.2.22), no gene assigned.
Subsystem: adenine and adenosine salvage II

- H2O + Nicotinamide => NH3 + Niacin in the cytosol. Nicotinamide amidohydrolase (EC 3.5.1.19), encoded by LR027880_1_1340.
Subsystem: aldoxime degradation

- H2O + S-Ribosylhomocysteine <=> Homocysteine + D-Ribose in the cytosol. S-(5-deoxy-D-ribos-5-yl)-L-homocysteine homocysteine-lyase (EC 4.4.1.21), encoded by LR027880_1_3015.
- S-Ribosylhomocysteine <=> Homocysteine + 4-5-dihydroxy-2-3-pentanedione in the cytosol. S-ribosylhomocysteine lyase (EC 4.4.1.21), encoded by LR027880_1_3015.
Subsystem: autoinducer AI-2 biosynthesis I

- H2O + S-Ribosylhomocysteine <=> Homocysteine + D-Ribose in the cytosol. S-(5-deoxy-D-ribos-5-yl)-L-homocysteine homocysteine-lyase (EC 4.4.1.21), encoded by LR027880_1_3015.
- S-Ribosylhomocysteine <=> Homocysteine + 4-5-dihydroxy-2-3-pentanedione in the cytosol. S-ribosylhomocysteine lyase (EC 4.4.1.21), encoded by LR027880_1_3015.
Subsystem: autoinducer AI-2 biosynthesis II (Vibrio)

- ATP + D-Mannose => H+ + ADP + D-mannose-6-phosphate in the cytosol. ATP:D-mannose 6-phosphotransferase (EC 2.7.1.1, 2.7.1.2), encoded by LR027880_1_237.
Subsystem: CMP-2-keto-3-deoxy-D-glycero-D-galacto-nononate biosynthesis

- NAD + Glycerate <=> H+ + NADH + Hydroxypyruvate in the cytosol. D-Glycerate:NAD+ 2-oxidoreductase (EC 1.1.1.81), encoded by LR027880_1_3787.
- D-Xylonate => H2O + 2-Dehydro-3-deoxy-D-xylonate in the cytosol. D-Xylonate hydro-lyase (EC 4.2.1.82), encoded by LR027880_1_2872 or LR027880_1_3682.
Subsystem: D-xylose degradation IV

- NAD + L-Threonine => H+ + NADH + L-2-Amino-acetoacetate in the cytosol. L-Threonine:NAD+ oxidoreductase (EC 1.1.1.103), encoded by LR027880_1_1262.
Subsystem: aminopropanol phosphate biosynthesis II

- NAD + L-Threonine => H+ + NADH + L-2-Amino-acetoacetate in the cytosol. L-Threonine:NAD+ oxidoreductase (EC 1.1.1.103), encoded by LR027880_1_1262.
Subsystem: L-threonine degradation II

- UDP-L-arabinose <=> UDP-xylose in the cytosol. UDP-L-arabinose 4-epimerase (EC 5.1.3.5), encoded by LR027880_1_2095.
Subsystem: UDP-beta-L-arabinose biosynthesis I (from UDP-alpha-D-xylose)

- D-Ribulose5-phosphate <=> D-Xylulose5-phosphate in the cytosol. D-Ribulose-5-phosphate 3-epimerase (EC 5.1.3.1), encoded by LR027880_1_1382.
- L-ribulose-5-phosphate <=> L-Xylulose 5-phosphate in the cytosol. Ribulose Phosphate 3 Epimerase (EC 5.1.3.1), encoded by LR027880_1_1382.
Subsystem: pentose phosphate pathway (partial)

- ATP + 2-keto-3-deoxygluconate => H+ + ADP + 2-Keto-3-deoxy-6-phosphogluconate in the cytosol. ATP:2-dehydro-3-deoxy-D-gluconate 6-phosphotransferase (EC 2.7.1.178, 2.7.1.45), encoded by LR027880_1_3131.
- ATP + 2-keto-3-deoxygluconate => H+ + ADP + 2-Dehydro-3-deoxy-D-galactonate 6-phosphate in the cytosol. ATP:2-dehydro-3-deoxy-D-gluconate 6-phosphotransferase (EC 2.7.1.178, 2.7.1.45), encoded by LR027880_1_3131.
Subsystem: alginate degradation

- NAD + 2-keto-3-deoxygluconate <=> H+ + NADH + 2,5-Diketo-3-deoxy-D-gluconate in the cytosol. 2-Dehydro-3-deoxy-D-gluconate:NAD+ 5-oxidoreductase (EC 1.1.1.127), encoded by LR027880_1_1804.
- NAD + 2-Deoxy-D-gluconate <=> H+ + NADH + 3-Dehydro-2-deoxy-D-gluconate in the cytosol. 2-deoxy-D-gluconate 3-dehydrogenase (EC 1.1.1.125), encoded by LR027880_1_1804.
Subsystem: 2-deoxy-D-glucose 6-phosphate degradation

- ATP + L-Glutamate + Methanamine => Phosphate + H+ + ADP + N5-Methyl-L-glutamine in the cytosol. L-Glutamate:methylamine ligase (ADP-forming) (EC 6.3.4.12), encoded by LR027880_1_2886.
Subsystem: methylamine degradation II

- D-Glucose <=> beta-D-Glucose in the cytosol. D-glucose 1-epimerase (EC 5.1.3.3), encoded by LR027880_1_1270 or LR027880_1_3875.
- beta D-Galactose <=> Galactose in the cytosol. aldose-1-epimerase (EC 5.1.3.3), encoded by LR027880_1_1270 or LR027880_1_3875.
Subsystem: trehalose degradation VI (periplasmic)

- DKHP <=> Glycerone-phosphate + 3-Oxopropanoate in the cytosol. 2-Deoxy-5-keto-D-gluconic acid 6-phosphate Dihydroxyacetone phosphate-lyase (EC 4.1.2.29), encoded by LR027880_1_568.
Subsystem: myo-inositol degradation I

- ATP + D-Lyxulose => H+ + ADP + D-Xylulose5-phosphate in the cytosol. ATP:D-xylulose 5-phosphotransferase (EC 2.7.1.17), encoded by LR027880_1_1232.
Subsystem: D-arabitol degradation

- ATP + D-Lyxulose => H+ + ADP + D-Xylulose5-phosphate in the cytosol. ATP:D-xylulose 5-phosphotransferase (EC 2.7.1.17), encoded by LR027880_1_1232.
Subsystem: xylitol degradation

- ATP + D-Lyxulose => H+ + ADP + D-Xylulose5-phosphate in the cytosol. ATP:D-xylulose 5-phosphotransferase (EC 2.7.1.17), encoded by LR027880_1_1232.
Subsystem: D-xylose degradation I

- H2O + 5-10-Methenyltetrahydrofolate <=> H+ + 10-Formyltetrahydrofolate in the cytosol. 5,10-Methenyltetrahydrofolate 5-hydrolase(decyclizing) (EC 3.5.4.9), encoded by LR027880_1_1075.
- 10-Formyltetrahydrofolate + GAR <=> H+ + Tetrahydrofolate + N-Formyl-GAR in the cytosol. 10-Formyltetrahydrofolate:5'-phosphoribosylglycinamide formyltransferase (EC 2.1.2.2), encoded by LR027880_1_1034.
Subsystem: tetrahydrofolate salvage from 5,10-methenyltetrahydrofolate

- Isopentenyldiphosphate + DMAPP <=> PPi + H+ + Geranyldiphosphate in the cytosol. Dimethylallyl-diphosphate:isopentenyl-diphosphate (EC 2.5.1.1), encoded by LR027880_1_1699.
Subsystem: geranyl diphosphate biosynthesis

- Isopentenyldiphosphate + DMAPP <=> PPi + H+ + Geranyldiphosphate in the cytosol. Dimethylallyl-diphosphate:isopentenyl-diphosphate (EC 2.5.1.1), encoded by LR027880_1_1699.
- Isopentenyldiphosphate + Geranyldiphosphate => PPi + H+ + Farnesyldiphosphate in the cytosol. Geranyl-diphosphate:isopentenyl-diphosphate geranyltrans-transferase (EC 2.5.1.10), encoded by LR027880_1_1699.
Subsystem: trans, trans-farnesyl diphosphate biosynthesis

- H+ + L-Cysteate => CO2 + Taurine in the cytosol. 3-Sulfo-L-alanine carboxy-lyase (taurine-forming) (EC 4.1.1.29), encoded by LR027880_1_3251.
Subsystem: taurine biosynthesis I

- H+ + L-Cysteate => CO2 + Taurine in the cytosol. 3-Sulfo-L-alanine carboxy-lyase (taurine-forming) (EC 4.1.1.29), encoded by LR027880_1_3251.
Subsystem: L-glutamate degradation IX (via 4-aminobutanoate)

- Chorismate => Prephenate in the cytosol. Chorismate pyruvatemutase (EC 5.4.99.5), encoded by LR027880_1_2108.
Subsystem: bacilysin biosynthesis

- L-Glutamine + Chorismate <=> L-Glutamate + ADC in the cytosol. chorismate:L-glutamine aminotransferase (EC 2.6.1.85), encoded by LR027880_1_1541.
- ADC => H+ + Pyruvate + ABEE in the cytosol. 4-amino-4-deoxychorismate pyruvate-lyase (EC 4.1.3.38), encoded by LR027880_1_1541.
Subsystem: 4-aminobenzoate biosynthesis

- L-Glutamine + Chorismate <=> L-Glutamate + ADC in the cytosol. chorismate:L-glutamine aminotransferase (EC 2.6.1.85), encoded by LR027880_1_1541.
Subsystem: chloramphenicol biosynthesis

- NAD + Prephenate => CO2 + NADH + p-hydroxyphenylpyruvate in the cytosol. Prephenate:NAD+ oxidoreductase(decarboxylating) (EC 1.3.1.12), encoded by LR027880_1_1958 or LR027880_1_2108.
Subsystem: 3-dimethylallyl-4-hydroxybenzoate biosynthesis

- NAD + GLCN <=> H+ + NADH + 5-Dehydrogluconate in the cytosol. D-Gluconate:NAD+ 5-oxidoreductase (EC 1.1.1.69), encoded by LR027880_1_1804.
- NADP + GLCN <=> H+ + NADPH + 5-Dehydrogluconate in the cytosol. D-Gluconate:NADP+ 5-oxidoreductase (EC 1.1.1.69), encoded by LR027880_1_1804.
Subsystem: L-idonate degradation

- H2O + Phosphoenolpyruvate + D-Erythrose4-phosphate => Phosphate + DAHP in the cytosol. Phosphoenolpyruvate:D-erythrose-4-phosphate C-(1-carboxyvinyl)transferase (phosphate hydrolysing, 2-carboxy-2-oxoethyl-forming) (EC 2.5.1.54), encoded by LR027880_1_1681 or LR027880_1_3797.
- DAHP => Phosphate + 5-Dehydroquinate in the cytosol. 2-Dehydro-3-deoxy-D-arabino-heptonate 7-phosphate phosphate-lyase (cyclyzing) (EC 4.2.3.4), encoded by LR027880_1_1890.
Subsystem: 3-dehydroquinate biosynthesis I

- ATP + H2CO3 + Propionyl-CoA => Phosphate + H+ + ADP + D-methylmalonyl-CoA in the cytosol. Propanoyl-CoA:carbon-dioxide ligase (ADP-forming) (EC 6.4.1.3), encoded by LR027880_1_2073.
- 4 H+ + ATP + H2CO3 + Butyryl-CoA => Phosphate + ADP + Ethylmalonyl-CoA in the cytosol. butanoyl-CoA:carbon-dioxide ligase (ADP-forming) (EC 6.4.1.3), encoded by LR027880_1_2073.
Subsystem: propanoyl CoA degradation I

- NAD + Quinate <=> H+ + NADH + 5-Dehydroquinate in the cytosol. L-quinate:NAD+ 3-oxidoreductase (EC 1.1.1.282), encoded by LR027880_1_3283 or LR027880_1_3287.
Subsystem: shikimate degradation II

- H2O + 4-Guanidinobutanoate => Urea + GABA in the cytosol. 4-Guanidinobutanoate amidinohydrolase (EC 3.5.3.7), no gene assigned.
Subsystem: L-arginine degradation XI

- Isopentenyldiphosphate + Farnesyldiphosphate => PPi + H+ + Geranylgeranyl diphosphate in the cytosol. trans,trans-Farnesyl-diphosphate:isopentenyl-diphosphate farnesyltranstransferase (EC 2.5.1.29), encoded by LR027880_1_1699.
Subsystem: geranylgeranyl diphosphate biosynthesis

- ATP + D-fructose-1-phosphate => H+ + ADP + D-fructose-1,6-bisphosphate in the cytosol. ATP:D-fructose-1-phosphate 6-phosphotransferase (EC 2.7.1.56), encoded by LR027880_1_3852.
- ATP + D-Tagatose 6-phosphate => H+ + ADP + D-Tagatose 1,6-biphosphate in the cytosol. ATP:D-tagatose-6-phosphate 1-phosphotransferase (EC 2.7.1.11), encoded by LR027880_1_1093 or LR027880_1_149.
Subsystem: fructose degradation

- ATP + L-Fuculose => H+ + ADP + L-Fuculose1-phosphate in the cytosol. ATP:L-fuculose 1-phosphotransferase (EC 2.7.1.51), encoded by LR027880_1_1264.
- L-Fuculose1-phosphate <=> Glycerone-phosphate + L-Lactaldehyde in the cytosol. L-Fuculose-1-phosphate lactaldehyde-lyase (EC 4.1.2.17), encoded by LR027880_1_3561.
Subsystem: D-arabinose degradation I

- ATP + L-Fuculose => H+ + ADP + L-Fuculose1-phosphate in the cytosol. ATP:L-fuculose 1-phosphotransferase (EC 2.7.1.51), encoded by LR027880_1_1264.
- L-Fuculose1-phosphate <=> Glycerone-phosphate + L-Lactaldehyde in the cytosol. L-Fuculose-1-phosphate lactaldehyde-lyase (EC 4.1.2.17), encoded by LR027880_1_3561.
Subsystem: fucose degradation

- L-Fuculose1-phosphate <=> Glycerone-phosphate + L-Lactaldehyde in the cytosol. L-Fuculose-1-phosphate lactaldehyde-lyase (EC 4.1.2.17), encoded by LR027880_1_3561.
Subsystem: lactate biosynthesis (archaea)

- Glucose-1-phosphate + TTP <=> PPi + dTDPglucose in the cytosol. dTTP:alpha-D-glucose-1-phosphate thymidylyltransferase (EC 2.7.7.24), encoded by LR027880_1_726.
- dTDPglucose => H2O + dTDP-4-oxo-6-deoxy-D-glucose in the cytosol. dTDPglucose 4,6-hydro-lyase (EC 4.2.1.46), encoded by LR027880_1_725.
Subsystem: dTDP-D-forosamine biosynthesis

- Glucose-1-phosphate + TTP <=> PPi + dTDPglucose in the cytosol. dTTP:alpha-D-glucose-1-phosphate thymidylyltransferase (EC 2.7.7.24), encoded by LR027880_1_726.
- dTDPglucose => H2O + dTDP-4-oxo-6-deoxy-D-glucose in the cytosol. dTDPglucose 4,6-hydro-lyase (EC 4.2.1.46), encoded by LR027880_1_725.
Subsystem: dTDP-3-acetamido-alpha-D-fucose biosynthesis

- Glucose-1-phosphate + TTP <=> PPi + dTDPglucose in the cytosol. dTTP:alpha-D-glucose-1-phosphate thymidylyltransferase (EC 2.7.7.24), encoded by LR027880_1_726.
- dTDPglucose => H2O + dTDP-4-oxo-6-deoxy-D-glucose in the cytosol. dTDPglucose 4,6-hydro-lyase (EC 4.2.1.46), encoded by LR027880_1_725.
Subsystem: dTDP-D-olivose, dTDP-D-oliose and dTDP-D-mycarose biosynthesis

- Glucose-1-phosphate + TTP <=> PPi + dTDPglucose in the cytosol. dTTP:alpha-D-glucose-1-phosphate thymidylyltransferase (EC 2.7.7.24), encoded by LR027880_1_726.
- dTDPglucose => H2O + dTDP-4-oxo-6-deoxy-D-glucose in the cytosol. dTDPglucose 4,6-hydro-lyase (EC 4.2.1.46), encoded by LR027880_1_725.
Subsystem: dTDP-L-olivose biosynthesis

- Glucose-1-phosphate + TTP <=> PPi + dTDPglucose in the cytosol. dTTP:alpha-D-glucose-1-phosphate thymidylyltransferase (EC 2.7.7.24), encoded by LR027880_1_726.
- dTDPglucose => H2O + dTDP-4-oxo-6-deoxy-D-glucose in the cytosol. dTDPglucose 4,6-hydro-lyase (EC 4.2.1.46), encoded by LR027880_1_725.
Subsystem: dTDP-L-mycarose biosynthesis

- Glucose-1-phosphate + TTP <=> PPi + dTDPglucose in the cytosol. dTTP:alpha-D-glucose-1-phosphate thymidylyltransferase (EC 2.7.7.24), encoded by LR027880_1_726.
- dTDPglucose => H2O + dTDP-4-oxo-6-deoxy-D-glucose in the cytosol. dTDPglucose 4,6-hydro-lyase (EC 4.2.1.46), encoded by LR027880_1_725.
Subsystem: dTDP-L-megosamine biosynthesis

- Glucose-1-phosphate + TTP <=> PPi + dTDPglucose in the cytosol. dTTP:alpha-D-glucose-1-phosphate thymidylyltransferase (EC 2.7.7.24), encoded by LR027880_1_726.
- dTDPglucose => H2O + dTDP-4-oxo-6-deoxy-D-glucose in the cytosol. dTDPglucose 4,6-hydro-lyase (EC 4.2.1.46), encoded by LR027880_1_725.
Subsystem: dTDP-4-O-demethyl-beta-L-noviose biosynthesis

- Glucose-1-phosphate + TTP <=> PPi + dTDPglucose in the cytosol. dTTP:alpha-D-glucose-1-phosphate thymidylyltransferase (EC 2.7.7.24), encoded by LR027880_1_726.
- dTDPglucose => H2O + dTDP-4-oxo-6-deoxy-D-glucose in the cytosol. dTDPglucose 4,6-hydro-lyase (EC 4.2.1.46), encoded by LR027880_1_725.
Subsystem: dTDP-D-beta-fucofuranose biosynthesis

- Glucose-1-phosphate + TTP <=> PPi + dTDPglucose in the cytosol. dTTP:alpha-D-glucose-1-phosphate thymidylyltransferase (EC 2.7.7.24), encoded by LR027880_1_726.
- dTDPglucose => H2O + dTDP-4-oxo-6-deoxy-D-glucose in the cytosol. dTDPglucose 4,6-hydro-lyase (EC 4.2.1.46), encoded by LR027880_1_725.
Subsystem: dTDP-6-deoxy-alpha-D-allose biosynthesis

- Glucose-1-phosphate + TTP <=> PPi + dTDPglucose in the cytosol. dTTP:alpha-D-glucose-1-phosphate thymidylyltransferase (EC 2.7.7.24), encoded by LR027880_1_726.
- dTDPglucose => H2O + dTDP-4-oxo-6-deoxy-D-glucose in the cytosol. dTDPglucose 4,6-hydro-lyase (EC 4.2.1.46), encoded by LR027880_1_725.
Subsystem: dTDP-beta-L-4-epi-vancosamine biosynthesis

- Glucose-1-phosphate + TTP <=> PPi + dTDPglucose in the cytosol. dTTP:alpha-D-glucose-1-phosphate thymidylyltransferase (EC 2.7.7.24), encoded by LR027880_1_726.
- dTDPglucose => H2O + dTDP-4-oxo-6-deoxy-D-glucose in the cytosol. dTDPglucose 4,6-hydro-lyase (EC 4.2.1.46), encoded by LR027880_1_725.
Subsystem: dTDP-beta-L-digitoxose biosynthesis

- Glucose-1-phosphate + TTP <=> PPi + dTDPglucose in the cytosol. dTTP:alpha-D-glucose-1-phosphate thymidylyltransferase (EC 2.7.7.24), encoded by LR027880_1_726.
- dTDPglucose => H2O + dTDP-4-oxo-6-deoxy-D-glucose in the cytosol. dTDPglucose 4,6-hydro-lyase (EC 4.2.1.46), encoded by LR027880_1_725.
Subsystem: dTDP-D-ravidosamine and dTDP-4-acetyl-D-ravidosamine biosynthesis

- Glucose-1-phosphate + TTP <=> PPi + dTDPglucose in the cytosol. dTTP:alpha-D-glucose-1-phosphate thymidylyltransferase (EC 2.7.7.24), encoded by LR027880_1_726.
- dTDPglucose => H2O + dTDP-4-oxo-6-deoxy-D-glucose in the cytosol. dTDPglucose 4,6-hydro-lyase (EC 4.2.1.46), encoded by LR027880_1_725.
Subsystem: dTDP-L-daunosamine biosynthesis

- Glucose-1-phosphate + TTP <=> PPi + dTDPglucose in the cytosol. dTTP:alpha-D-glucose-1-phosphate thymidylyltransferase (EC 2.7.7.24), encoded by LR027880_1_726.
- dTDPglucose => H2O + dTDP-4-oxo-6-deoxy-D-glucose in the cytosol. dTDPglucose 4,6-hydro-lyase (EC 4.2.1.46), encoded by LR027880_1_725.
Subsystem: dTDP-sibirosamine biosynthesis

- H+ + NADH + Propanal <=> NAD + Optal in the cytosol. Propane-1,3-diol:NAD+ 1-oxidoreductase (EC 1.1.1.1), encoded by LR027880_1_1262 or LR027880_1_2619 or LR027880_1_784.
- NAD + 1,3-Propanediol <=> H+ + NADH + 3-Hydroxypropanal in the cytosol. propane-1,3-diol:NAD+ 1-oxidoreductase (EC 1.1.1.202), encoded by LR027880_1_1262.
Subsystem: glycerol degradation III

- D-Xylonate => H2O + 2-Dehydro-3-deoxy-D-xylonate in the cytosol. D-Xylonate hydro-lyase (EC 4.2.1.82), encoded by LR027880_1_2872 or LR027880_1_3682.
Subsystem: D-xylose degradation VI

- L-Arabinonate => H2O + 2-Dehydro-3-deoxy-L-pentonate in the cytosol. L-Arabinonate hydro-lyase (EC 4.2.1.25), encoded by LR027880_1_2872 or LR027880_1_3682.
Subsystem: L-arabinose degradation V

- NADP + 1,2-Propanediol <=> H+ + NADPH + Lactaldehyde in the cytosol. Propane-1,2-diol:NAD+ 1-oxidoreductase (EC 1.1.1.21), encoded by LR027880_1_2623 or LR027880_1_3381.
- NADP + (2S)-propane-1,2-diol <=> H+ + NADPH + L-Lactaldehyde in the cytosol. Propane-1,2-diol:NAD+ 1-oxidoreductase (EC 1.1.1.21), encoded by LR027880_1_2623 or LR027880_1_3381.
Subsystem: 1,2-propanediol biosynthesis from lactate (engineered)

- NAD + 2-phenylethanol <=> H+ + NADH + alpha-Tolualdehyde in the cytosol. Phenylethylalcohol:NAD+ oxidoreductase (EC 1.1.1.1), encoded by LR027880_1_1262 or LR027880_1_2619 or LR027880_1_784.
- NAD + Tyrosol <=> H+ + NADH + 4-Hydroxyphenylacetaldehyde in the cytosol. 4-Hydroxyphenylethanol:NAD+ oxidoreductase (EC 1.1.1.1), encoded by LR027880_1_1262 or LR027880_1_2619 or LR027880_1_784.
Subsystem: m-cresol degradation

- NAD + 2-phenylethanol <=> H+ + NADH + alpha-Tolualdehyde in the cytosol. Phenylethylalcohol:NAD+ oxidoreductase (EC 1.1.1.1), encoded by LR027880_1_1262 or LR027880_1_2619 or LR027880_1_784.
- NAD + Tyrosol <=> H+ + NADH + 4-Hydroxyphenylacetaldehyde in the cytosol. 4-Hydroxyphenylethanol:NAD+ oxidoreductase (EC 1.1.1.1), encoded by LR027880_1_1262 or LR027880_1_2619 or LR027880_1_784.
Subsystem: 1,3-dimethylbenzene degradation to 3-methylbenzoate

- NAD + 2-phenylethanol <=> H+ + NADH + alpha-Tolualdehyde in the cytosol. Phenylethylalcohol:NAD+ oxidoreductase (EC 1.1.1.1), encoded by LR027880_1_1262 or LR027880_1_2619 or LR027880_1_784.
- NAD + Tyrosol <=> H+ + NADH + 4-Hydroxyphenylacetaldehyde in the cytosol. 4-Hydroxyphenylethanol:NAD+ oxidoreductase (EC 1.1.1.1), encoded by LR027880_1_1262 or LR027880_1_2619 or LR027880_1_784.
Subsystem: 1,4-dimethylbenzene degradation to 4-methylbenzoate

- NAD + 2-phenylethanol <=> H+ + NADH + alpha-Tolualdehyde in the cytosol. Phenylethylalcohol:NAD+ oxidoreductase (EC 1.1.1.1), encoded by LR027880_1_1262 or LR027880_1_2619 or LR027880_1_784.
- NAD + Tyrosol <=> H+ + NADH + 4-Hydroxyphenylacetaldehyde in the cytosol. 4-Hydroxyphenylethanol:NAD+ oxidoreductase (EC 1.1.1.1), encoded by LR027880_1_1262 or LR027880_1_2619 or LR027880_1_784.
Subsystem: 3-chlorotoluene degradation II

- NAD + 2-phenylethanol <=> H+ + NADH + alpha-Tolualdehyde in the cytosol. Phenylethylalcohol:NAD+ oxidoreductase (EC 1.1.1.1), encoded by LR027880_1_1262 or LR027880_1_2619 or LR027880_1_784.
- NAD + Tyrosol <=> H+ + NADH + 4-Hydroxyphenylacetaldehyde in the cytosol. 4-Hydroxyphenylethanol:NAD+ oxidoreductase (EC 1.1.1.1), encoded by LR027880_1_1262 or LR027880_1_2619 or LR027880_1_784.
Subsystem: toluene degradation to benzoate

- S-Adenosylmethioninamine + Spermidine <=> H+ + 5-Methylthioadenosine + Spermine in the cytosol. S-adenosylmethioninamine:spermidine 3-aminopropyltransferase (EC 2.5.1.16), no gene assigned.
Subsystem: spermine biosynthesis

- CTP + Ribitol 5-phosphate <=> PPi + H+ + CDP-ribitol in the cytosol. CTP:D-ribitol-5-phosphate cytidylyltransferase (EC 2.7.7.40), encoded by LR027880_1_757.
Subsystem: PWY-8416

- H2O + L-Gulonolactone <=> H+ + Gulonate in the cytosol. L-Gulono-1,4-lactone lactonohydrolase (EC 3.1.1.17), no gene assigned.
Subsystem: D-galactose degradation II

- NAD + BDOH <=> H+ + NADH + ACTN in the cytosol. (R,R)-Butane-2,3-diol:NAD+ oxidoreductase (EC 1.1.1.4), encoded by LR027880_1_784.
Subsystem: (R,R)-butanediol biosynthesis

- NAD + BDOH <=> H+ + NADH + ACTN in the cytosol. (R,R)-Butane-2,3-diol:NAD+ oxidoreductase (EC 1.1.1.4), encoded by LR027880_1_784.
Subsystem: (R,R)-butanediol degradation

- 3-Hydroxypropanoyl-CoA <=> H2O + Acrylyl-CoA in the cytosol. 3-Hydroxypropionyl-CoA hydro-lyase (EC 4.2.1.116), encoded by LR027880_1_3159.
Subsystem: acrylate degradation

- 3-Hydroxypropanoyl-CoA <=> H2O + Acrylyl-CoA in the cytosol. 3-Hydroxypropionyl-CoA hydro-lyase (EC 4.2.1.116), encoded by LR027880_1_3159.
Subsystem: acrylate degradation II

- 2,3-Dimethylmalate <=> H2O + Dimethylmaleic acid in the cytosol. (2R,3S)-2,3-dimethylmalate hydro-lyase (dimethylmaleate-forming) (EC 4.2.1.85), encoded by LR027880_1_1769 and LR027880_1_1770.
- (2R,3S)-2,3-Dimethylmalate <=> H2O + Dimethylmaleic acid in the cytosol. (2R,3S)-2,3-dimethylmalate hydro-lyase (dimethylmaleate-forming) (EC 4.2.1.85), encoded by LR027880_1_1769 and LR027880_1_1770.
Subsystem: nicotinate degradation III

- 5-Dehydroquinate => H2O + 3-Dehydroshikimate in the cytosol. 3-Dehydroquinate hydro-lyase (EC 4.2.1.10), encoded by LR027880_1_3281.
Subsystem: gallate biosynthesis

- 5-Dehydroquinate => H2O + 3-Dehydroshikimate in the cytosol. 3-Dehydroquinate hydro-lyase (EC 4.2.1.10), encoded by LR027880_1_3281.
Subsystem: quinate degradation I

- CO2 + ATP + 7-8-Diaminononanoate => Phosphate + 3 H+ + ADP + Dethiobiotin in the cytosol. 7,8-Diaminononanoate:carbon-dioxide cyclo-ligase (EC 6.3.3.3), encoded by LR027880_1_52.
- 2 S-Adenosyl-L-methionine + Dethiobiotin + 2 Reducedferredoxin + S => 2 L-Methionine + BIOT + 2 Oxidizedferredoxin + 2 5'-Deoxyadenosine in the cytosol. Dethiobiotin:sulfur sulfurtransferase (EC 2.8.1.6), encoded by LR027880_1_51.
Subsystem: biotin biosynthesis from 8-amino-7-oxononanoate II

- CO2 + ATP + 7-8-Diaminononanoate => Phosphate + 3 H+ + ADP + Dethiobiotin in the cytosol. 7,8-Diaminononanoate:carbon-dioxide cyclo-ligase (EC 6.3.3.3), encoded by LR027880_1_52.
- 2 S-Adenosyl-L-methionine + Dethiobiotin + 2 Reducedferredoxin + S => 2 L-Methionine + BIOT + 2 Oxidizedferredoxin + 2 5'-Deoxyadenosine in the cytosol. Dethiobiotin:sulfur sulfurtransferase (EC 2.8.1.6), encoded by LR027880_1_51.
Subsystem: biotin biosynthesis from 8-amino-7-oxononanoate III

- 4-Methyl-5--2-phosphoethyl-thiazole + 4-Amino-2-methyl-5-diphosphomethylpyrimidine => PPi + Thiamine phosphate in the cytosol. 2-methyl-4-amino-5-hydroxymethylpyrimidine-diphosphate:4-methyl-5-(2-phosphoethyl)-thiazole 2-methyl-4-aminopyridine-5-methenyltransferase (EC 2.5.1.3), encoded by LR027880_1_3553.
- H+ + 4-Amino-2-methyl-5-diphosphomethylpyrimidine + 2-(2-Carboxy-4-methylthiazol-5-yl)ethyl phosphate => PPi + CO2 + Thiamine phosphate in the cytosol. thiamine-phosphate diphosphorylase (EC 2.5.1.3), encoded by LR027880_1_3553.
Subsystem: thiamine diphosphate biosynthesis II (Bacillus)

- 4-Methyl-5--2-phosphoethyl-thiazole + 4-Amino-2-methyl-5-diphosphomethylpyrimidine => PPi + Thiamine phosphate in the cytosol. 2-methyl-4-amino-5-hydroxymethylpyrimidine-diphosphate:4-methyl-5-(2-phosphoethyl)-thiazole 2-methyl-4-aminopyridine-5-methenyltransferase (EC 2.5.1.3), encoded by LR027880_1_3553.
- H+ + 4-Amino-2-methyl-5-diphosphomethylpyrimidine + 2-(2-Carboxy-4-methylthiazol-5-yl)ethyl phosphate => PPi + CO2 + Thiamine phosphate in the cytosol. thiamine-phosphate diphosphorylase (EC 2.5.1.3), encoded by LR027880_1_3553.
Subsystem: thiamine diphosphate biosynthesis I (E. coli)